# Butanoate metabolism - Arthrobacter alpinus R3.8
KEGG pathway aaq00650
Organism: Arthrobacter alpinus R3.8 (Prokaryotes > Bacteria > Actinomycetota > Arthrobacter)
Genes are placed on KEGG's reference pathway by orthology. The organism may not use every step.
Class: Metabolism > Carbohydrate metabolism

[GABA (gamma-Aminobutyrate) shunt (module M00027, complete in this genome)]
1) L-Glutamate => 4-Aminobutanoate. L-Glutamate <=> 4-Aminobutanoate + CO2 (R00261, EC 4.1.1.15). Catalysed by glutamate decarboxylase: AOC05_08970.
2) 4-Aminobutanoate <=> Succinate semialdehyde. 4-Aminobutanoate + 2-Oxoglutarate <=> Succinate semialdehyde + L-Glutamate (R01648, EC 2.6.1.19). Catalysed by 4-aminobutyrate aminotransferase / (S)-3-amino-2-methylpropionate transaminase / 5-aminovalerate transaminase: AOC05_08680, AOC05_13410.
3) Succinate semialdehyde => Succinate. Succinate semialdehyde + NAD+ + H2O <=> Succinate + NADH + H+ (R00713, EC 1.2.1.16). Catalysed by succinate-semialdehyde dehydrogenase / glutarate-semialdehyde dehydrogenase: AOC05_02660, AOC05_00700. Alternatively: Succinate semialdehyde + NADP+ + H2O <=> Succinate + NADPH + H+ (R00714, EC 1.2.1.16, 1.2.1.79). Catalysed by succinate-semialdehyde dehydrogenase / glutarate-semialdehyde dehydrogenase: AOC05_02660, AOC05_00700.

[Ketone body biosynthesis, acetyl-CoA => acetoacetate/3-hydroxybutyrate/acetone (module M00088, partly present)]
1) Acetyl-CoA <=> Acetoacetyl-CoA. 2 Acetyl-CoA <=> CoA + Acetoacetyl-CoA (R00238, EC 2.3.1.9). Catalysed by acetyl-CoA C-acetyltransferase: AOC05_06680, AOC05_11280, AOC05_12870, AOC05_01135, AOC05_01140, AOC05_06820.
2) Acetoacetyl-CoA + Acetyl-CoA => (S)-3-Hydroxy-3-methylglutaryl-CoA. Reaction R01978. No gene is listed for this step.
3) (S)-3-Hydroxy-3-methylglutaryl-CoA => Acetoacetate + Acetyl-CoA. (S)-3-Hydroxy-3-methylglutaryl-CoA <=> Acetyl-CoA + Acetoacetate (R01360, EC 4.1.3.4). Catalysed by hydroxymethylglutaryl-CoA lyase: AOC05_01040.
4) Acetoacetate <=> (R)-3-Hydroxybutanoate. (R)-3-Hydroxybutanoate + NAD+ <=> Acetoacetate + NADH + H+ (R01361, EC 1.1.1.30). Catalysed by 3-hydroxybutyrate dehydrogenase: AOC05_01315.
5) From the product of step 3: Acetoacetate => Acetone. Reaction R01366. No gene is listed for this step.

[Further reactions]
* Acetoacetate <=> Acetoacetyl-CoA. Succinyl-CoA + Acetoacetate <=> Succinate + Acetoacetyl-CoA (R00410, EC 2.8.3.5). Catalysed by 3-oxoacid CoA-transferase subunit B: AOC05_03660.
* Propan-2-ol <=> Acetone. Propan-2-ol + NAD+ <=> Acetone + NADH + H+ (R10703, EC 1.1.1.-). Catalysed by alcohol dehydrogenase: AOC05_05940.
* Succinate <=> Fumarate. Quinone + Succinate <=> Hydroquinone + Fumarate (R02164, EC 1.3.5.1). Catalysed by succinate dehydrogenase flavoprotein subunit: sdhA (AOC05_05790), AOC05_02290; succinate dehydrogenase iron-sulfur subunit: AOC05_05785, AOC05_02285; succinate dehydrogenase cytochrome b subunit: AOC05_05795, AOC05_02300; succinate dehydrogenase membrane anchor subunit: AOC05_02295.
* Pyruvate => (S)-2-Acetolactate. (S)-2-Acetolactate + CO2 <=> 2 Pyruvate (R00226, EC 2.2.1.6). Catalysed by acetolactate synthase I/II/III large subunit: AOC05_01835, AOC05_09735, AOC05_00725, AOC05_17500, AOC05_11200; acetolactate synthase I/III small subunit: AOC05_09730.
* (R)-Acetoin <=> (R,R)-Butane-2,3-diol. (R,R)-Butane-2,3-diol + NAD+ <=> (R)-Acetoin + NADH + H+ (R02946, EC 1.1.1.4). Catalysed by (R,R)-butanediol dehydrogenase / meso-butanediol dehydrogenase / diacetyl reductase: AOC05_14240.
* Diacetyl => (R)-Acetoin. (R)-Acetoin + NAD+ <=> Diacetyl + NADH + H+ (R02855, EC 1.1.1.303). Catalysed by (R,R)-butanediol dehydrogenase / meso-butanediol dehydrogenase / diacetyl reductase: AOC05_14240.
* Crotonoyl-CoA <=> (S)-3-Hydroxybutanoyl-CoA. (S)-3-Hydroxybutanoyl-CoA <=> Crotonoyl-CoA + H2O (R03026, EC 4.2.1.150, 4.2.1.17). Catalysed by short-chain-enoyl-CoA hydratase: AOC05_13710; 3-hydroxyacyl-CoA dehydrogenase / enoyl-CoA hydratase / 3-hydroxybutyryl-CoA epimerase: AOC05_11275.
* (S)-3-Hydroxybutanoyl-CoA <=> Acetoacetyl-CoA. (S)-3-Hydroxybutanoyl-CoA + NAD+ <=> Acetoacetyl-CoA + NADH + H+ (R01975, EC 1.1.1.35). Catalysed by 3-hydroxyacyl-CoA dehydrogenase: AOC05_15220; 3-hydroxyacyl-CoA dehydrogenase / enoyl-CoA hydratase / 3-hydroxybutyryl-CoA epimerase: AOC05_11275.
* (S)-3-Hydroxybutanoyl-CoA <=> Acetoacetyl-CoA. (S)-3-Hydroxybutanoyl-CoA + NADP+ <=> Acetoacetyl-CoA + NADPH + H+ (R01976, EC 1.1.1.157). Catalysed by 3-hydroxybutyryl-CoA dehydrogenase: AOC05_08700, AOC05_13705.
* (S)-3-Hydroxybutanoyl-CoA <=> (R)-3-Hydroxybutanoyl-CoA (R03276, EC 5.1.2.3). Catalysed by 3-hydroxyacyl-CoA dehydrogenase / enoyl-CoA hydratase / 3-hydroxybutyryl-CoA epimerase: AOC05_11275.
* Maleic acid <=> Fumarate (R01087, EC 5.2.1.1). Catalysed by maleate isomerase: AOC05_00975.
* Succinyl-CoA <=> Succinate. Succinyl-CoA + Acetate <=> Acetyl-CoA + Succinate (R10343, EC 2.8.3.18). Catalysed by succinyl-CoA:acetate CoA-transferase: AOC05_02050.
* meso-2,3-Butanediol <=> (S)-Acetoin. meso-2,3-Butanediol + NAD+ <=> (S)-Acetoin + NADH + H+ (R10504, EC 1.1.1.-). Catalysed by (R,R)-butanediol dehydrogenase / meso-butanediol dehydrogenase / diacetyl reductase: AOC05_14240.

[Modules complete in this genome]
* GABA (gamma-Aminobutyrate) shunt (M00027)
